EMBL GEMs Atopobium parvulum DSM 20469: Nucleotide Metabolism
Organism: Atopobium parvulum DSM 20469
3 reactions and 3 genes.
The model file names no subsystems; reactions are grouped by the subsystem or pathway that their identifiers have in BiGG, VMH, KEGG or MetaCyc, so a group may be only a fragment of its pathway.

reaction | equation | compartment | EC | gene rule | PMID
ADK2: Adenylate kinase (Inorganic triphosphate) | AMP + Inorganic triphosphate <=> ADP + Diphosphate | cytosol | 2.7.4.3 | APAR_RS05835 [WP_012809224_1] | -
CTPS1: CTP synthase  NH3 | ATP + Ammonium + UTP => ADP + CTP + 2 H+ + Phosphate | cytosol | 6.3.4.2 | APAR_RS02440 [WP_012808564_1] | -
MCSNAH: 5-Methylcytosine aminohydrolase | H+ + H2O + 5-Methylcytosine <=> Ammonium + Thymine | cytosol | 3.5.4.1 | tadA [WP_012808167_1] | -